A KEGG organism pathway
Organism: Enterobacter cloacae subsp. cloacae ATCC 13047 (Prokaryotes > Bacteria > Enterobacteria > Enterobacter) (part 1 of 10)
Projected from a reference pathway through KEGG orthologs, so not all of it need apply to this organism.

Reaction sequence 1
1. Acetyl-[acyl-carrier protein] + Malonyl-[acyl-carrier protein] <=> Acetoacetyl-[acp]. Acetyl-[acyl-carrier protein] + Malonyl-[acyl-carrier protein] <=> Acetoacetyl-[acp] + CO2 + Acyl-carrier protein (R04355, EC 2.3.1.179, 2.3.1.41). Catalysed by 3-oxoacyl-[acyl-carrier-protein] synthase I: ECL_03672, ECL_04852; 3-oxoacyl-[acyl-carrier-protein] synthase II: ECL_00383, ECL_02541, ECL_04855.
2. Acetoacetyl-[acp] <=> (3R)-3-Hydroxybutanoyl-[acyl-carrier protein]. (3R)-3-Hydroxybutanoyl-[acyl-carrier protein] + NADP+ <=> Acetoacetyl-[acp] + NADPH + H+ (R04533, EC 1.1.1.100). Catalysed by 3-oxoacyl-[acyl-carrier protein] reductase: ECL_00386, ECL_02543, ECL_03098, ECL_03797, ECL_04854.
3. (3R)-3-Hydroxybutanoyl-[acyl-carrier protein] <=> But-2-enoyl-[acyl-carrier protein]. (3R)-3-Hydroxybutanoyl-[acyl-carrier protein] <=> But-2-enoyl-[acyl-carrier protein] + H2O (R04428, EC 4.2.1.59). Catalysed by 3-hydroxyacyl-[acyl-carrier protein] dehydratase / trans-2-decenoyl-[acyl-carrier protein] isomerase: ECL_02692; 3-hydroxyacyl-[acyl-carrier-protein] dehydratase: ECL_00983.
4. But-2-enoyl-[acyl-carrier protein] <=> Butyryl-[acp]. Butyryl-[acp] + NAD+ <=> But-2-enoyl-[acyl-carrier protein] + NADH + H+ (R04429, EC 1.3.1.9). Catalysed by enoyl-[acyl-carrier protein] reductase I: ECL_01757. Alternatively: Butyryl-[acp] + NADP+ <=> But-2-enoyl-[acyl-carrier protein] + NADPH + H+ (R04430, EC 1.3.1.10). Catalysed by enoyl-[acyl-carrier protein] reductase I: ECL_01757.
5. Butyryl-[acp] + Malonyl-[acyl-carrier protein] <=> 3-Oxohexanoyl-[acp]. Butyryl-[acp] + Malonyl-[acyl-carrier protein] <=> 3-Oxohexanoyl-[acp] + CO2 + Acyl-carrier protein (R04952, EC 2.3.1.179, 2.3.1.41). Catalysed by 3-oxoacyl-[acyl-carrier-protein] synthase I: ECL_03672, ECL_04852; 3-oxoacyl-[acyl-carrier-protein] synthase II: ECL_00383, ECL_02541, ECL_04855.
6. 3-Oxohexanoyl-[acp] <=> (3R)-3-Hydroxyhexanoyl-[acyl-carrier protein]. (3R)-3-Hydroxyhexanoyl-[acyl-carrier protein] + NADP+ <=> 3-Oxohexanoyl-[acp] + NADPH + H+ (R04953, EC 1.1.1.100). Catalysed by 3-oxoacyl-[acyl-carrier protein] reductase: ECL_00386, ECL_02543, ECL_03098, ECL_03797, ECL_04854.
7. (3R)-3-Hydroxyhexanoyl-[acyl-carrier protein] <=> trans-Hex-2-enoyl-[acp]. (3R)-3-Hydroxyhexanoyl-[acyl-carrier protein] <=> trans-Hex-2-enoyl-[acp] + H2O (R04954, EC 4.2.1.59). Catalysed by 3-hydroxyacyl-[acyl-carrier protein] dehydratase / trans-2-decenoyl-[acyl-carrier protein] isomerase: ECL_02692; 3-hydroxyacyl-[acyl-carrier-protein] dehydratase: ECL_00983.
8. trans-Hex-2-enoyl-[acp] <=> Hexanoyl-[acp]. Hexanoyl-[acp] + NAD+ <=> trans-Hex-2-enoyl-[acp] + NADH + H+ (R04955, EC 1.3.1.9). Catalysed by enoyl-[acyl-carrier protein] reductase I: ECL_01757. Alternatively: Hexanoyl-[acp] + NADP+ <=> trans-Hex-2-enoyl-[acp] + NADPH + H+ (R04956, EC 1.3.1.10). Catalysed by enoyl-[acyl-carrier protein] reductase I: ECL_01757.
9. Hexanoyl-[acp] + Malonyl-[acyl-carrier protein] <=> 3-Oxooctanoyl-[acp]. Hexanoyl-[acp] + Malonyl-[acyl-carrier protein] <=> 3-Oxooctanoyl-[acp] + CO2 + Acyl-carrier protein (R04957, EC 2.3.1.179, 2.3.1.41). Catalysed by 3-oxoacyl-[acyl-carrier-protein] synthase I: ECL_03672, ECL_04852; 3-oxoacyl-[acyl-carrier-protein] synthase II: ECL_00383, ECL_02541, ECL_04855.
10. 3-Oxooctanoyl-[acp] <=> (3R)-3-Hydroxyoctanoyl-[acyl-carrier protein]. (3R)-3-Hydroxyoctanoyl-[acyl-carrier protein] + NADP+ <=> 3-Oxooctanoyl-[acp] + NADPH + H+ (R04536, EC 1.1.1.100). Catalysed by 3-oxoacyl-[acyl-carrier protein] reductase: ECL_00386, ECL_02543, ECL_03098, ECL_03797, ECL_04854.
11. (3R)-3-Hydroxyoctanoyl-[acyl-carrier protein] <=> trans-Oct-2-enoyl-[acp]. (3R)-3-Hydroxyoctanoyl-[acyl-carrier protein] <=> trans-Oct-2-enoyl-[acp] + H2O (R04537, EC 4.2.1.59). Catalysed by 3-hydroxyacyl-[acyl-carrier protein] dehydratase / trans-2-decenoyl-[acyl-carrier protein] isomerase: ECL_02692; 3-hydroxyacyl-[acyl-carrier-protein] dehydratase: ECL_00983.
12. trans-Oct-2-enoyl-[acp] <=> Octanoyl-[acp]. Octanoyl-[acp] + NAD+ <=> trans-Oct-2-enoyl-[acp] + NADH + H+ (R04958, EC 1.3.1.9). Catalysed by enoyl-[acyl-carrier protein] reductase I: ECL_01757. Alternatively: Octanoyl-[acp] + NADP+ <=> trans-Oct-2-enoyl-[acp] + NADPH + H+ (R04959, EC 1.3.1.10). Catalysed by enoyl-[acyl-carrier protein] reductase I: ECL_01757.
13. Octanoyl-[acp] + Malonyl-[acyl-carrier protein] <=> 3-Oxodecanoyl-[acp]. Octanoyl-[acp] + Malonyl-[acyl-carrier protein] <=> 3-Oxodecanoyl-[acp] + CO2 + Acyl-carrier protein (R04960, EC 2.3.1.179, 2.3.1.41). Catalysed by 3-oxoacyl-[acyl-carrier-protein] synthase I: ECL_03672, ECL_04852; 3-oxoacyl-[acyl-carrier-protein] synthase II: ECL_00383, ECL_02541, ECL_04855.
14. 3-Oxodecanoyl-[acp] <=> (3R)-3-Hydroxydecanoyl-[acyl-carrier protein]. (3R)-3-Hydroxydecanoyl-[acyl-carrier protein] + NADP+ <=> 3-Oxodecanoyl-[acp] + NADPH (R04534, EC 1.1.1.100). Catalysed by 3-oxoacyl-[acyl-carrier protein] reductase: ECL_00386, ECL_02543, ECL_03098, ECL_03797, ECL_04854.
15. (3R)-3-Hydroxydecanoyl-[acyl-carrier protein] <=> trans-Dec-2-enoyl-[acp]. (3R)-3-Hydroxydecanoyl-[acyl-carrier protein] <=> trans-Dec-2-enoyl-[acp] + H2O (R04535, EC 4.2.1.59). Catalysed by 3-hydroxyacyl-[acyl-carrier protein] dehydratase / trans-2-decenoyl-[acyl-carrier protein] isomerase: ECL_02692; 3-hydroxyacyl-[acyl-carrier-protein] dehydratase: ECL_00983.
16. trans-Dec-2-enoyl-[acp] <=> Decanoyl-[acp]. Decanoyl-[acp] + NAD+ <=> trans-Dec-2-enoyl-[acp] + NADH + H+ (R04961, EC 1.3.1.9). Catalysed by enoyl-[acyl-carrier protein] reductase I: ECL_01757. Alternatively: Decanoyl-[acp] + NADP+ <=> trans-Dec-2-enoyl-[acp] + NADPH + H+ (R04962, EC 1.3.1.10). Catalysed by enoyl-[acyl-carrier protein] reductase I: ECL_01757.
17. Decanoyl-[acp] + Malonyl-[acyl-carrier protein] <=> 3-Oxododecanoyl-[acp]. Decanoyl-[acp] + Malonyl-[acyl-carrier protein] <=> 3-Oxododecanoyl-[acp] + CO2 + Acyl-carrier protein (R04963, EC 2.3.1.179, 2.3.1.41). Catalysed by 3-oxoacyl-[acyl-carrier-protein] synthase I: ECL_03672, ECL_04852; 3-oxoacyl-[acyl-carrier-protein] synthase II: ECL_00383, ECL_02541, ECL_04855.
18. 3-Oxododecanoyl-[acp] <=> (3R)-3-Hydroxydodecanoyl-[acyl-carrier protein]. (3R)-3-Hydroxydodecanoyl-[acyl-carrier protein] + NADP+ <=> 3-Oxododecanoyl-[acp] + NADPH + H+ (R04964, EC 1.1.1.100). Catalysed by 3-oxoacyl-[acyl-carrier protein] reductase: ECL_00386, ECL_02543, ECL_03098, ECL_03797, ECL_04854.
19. (3R)-3-Hydroxydodecanoyl-[acyl-carrier protein] <=> trans-Dodec-2-enoyl-[acp]. (3R)-3-Hydroxydodecanoyl-[acyl-carrier protein] <=> trans-Dodec-2-enoyl-[acp] + H2O (R04965, EC 4.2.1.59). Catalysed by 3-hydroxyacyl-[acyl-carrier protein] dehydratase / trans-2-decenoyl-[acyl-carrier protein] isomerase: ECL_02692; 3-hydroxyacyl-[acyl-carrier-protein] dehydratase: ECL_00983.
20. trans-Dodec-2-enoyl-[acp] <=> Dodecanoyl-[acyl-carrier protein]. Dodecanoyl-[acyl-carrier protein] + NAD+ <=> trans-Dodec-2-enoyl-[acp] + NADH + H+ (R04724, EC 1.3.1.9). Catalysed by enoyl-[acyl-carrier protein] reductase I: ECL_01757. Alternatively: Dodecanoyl-[acyl-carrier protein] + NADP+ <=> trans-Dodec-2-enoyl-[acp] + NADPH + H+ (R04725, EC 1.3.1.10). Catalysed by enoyl-[acyl-carrier protein] reductase I: ECL_01757.
21. Dodecanoyl-[acyl-carrier protein] + Malonyl-[acyl-carrier protein] <=> 3-Oxotetradecanoyl-[acp]. Dodecanoyl-[acyl-carrier protein] + Malonyl-[acyl-carrier protein] <=> 3-Oxotetradecanoyl-[acp] + CO2 + Acyl-carrier protein (R04726, EC 2.3.1.179, 2.3.1.41). Catalysed by 3-oxoacyl-[acyl-carrier-protein] synthase I: ECL_03672, ECL_04852; 3-oxoacyl-[acyl-carrier-protein] synthase II: ECL_00383, ECL_02541, ECL_04855.
22. 3-Oxotetradecanoyl-[acp] <=> (3R)-3-Hydroxytetradecanoyl-[acyl-carrier protein]. (3R)-3-Hydroxytetradecanoyl-[acyl-carrier protein] + NADP+ <=> 3-Oxotetradecanoyl-[acp] + NADPH + H+ (R04566, EC 1.1.1.100). Catalysed by 3-oxoacyl-[acyl-carrier protein] reductase: ECL_00386, ECL_02543, ECL_03098, ECL_03797, ECL_04854.
23. (3R)-3-Hydroxytetradecanoyl-[acyl-carrier protein] <=> trans-Tetradec-2-enoyl-[acp]. (3R)-3-Hydroxytetradecanoyl-[acyl-carrier protein] <=> trans-Tetradec-2-enoyl-[acp] + H2O (R04568, EC 4.2.1.59). Catalysed by 3-hydroxyacyl-[acyl-carrier protein] dehydratase / trans-2-decenoyl-[acyl-carrier protein] isomerase: ECL_02692; 3-hydroxyacyl-[acyl-carrier-protein] dehydratase: ECL_00983.
24. trans-Tetradec-2-enoyl-[acp] <=> Tetradecanoyl-[acp]. Tetradecanoyl-[acp] + NAD+ <=> trans-Tetradec-2-enoyl-[acp] + NADH + H+ (R04966, EC 1.3.1.9). Catalysed by enoyl-[acyl-carrier protein] reductase I: ECL_01757. Alternatively: Tetradecanoyl-[acp] + NADP+ <=> trans-Tetradec-2-enoyl-[acp] + NADPH + H+ (R04967, EC 1.3.1.10). Catalysed by enoyl-[acyl-carrier protein] reductase I: ECL_01757.
25. Tetradecanoyl-[acp] + Malonyl-[acyl-carrier protein] <=> 3-Oxohexadecanoyl-[acp]. Tetradecanoyl-[acp] + Malonyl-[acyl-carrier protein] <=> 3-Oxohexadecanoyl-[acp] + CO2 + Acyl-carrier protein (R04968, EC 2.3.1.179, 2.3.1.41). Catalysed by 3-oxoacyl-[acyl-carrier-protein] synthase I: ECL_03672, ECL_04852; 3-oxoacyl-[acyl-carrier-protein] synthase II: ECL_00383, ECL_02541, ECL_04855.
26. 3-Oxohexadecanoyl-[acp] <=> (3R)-3-Hydroxypalmitoyl-[acyl-carrier protein]. (3R)-3-Hydroxypalmitoyl-[acyl-carrier protein] + NADP+ <=> 3-Oxohexadecanoyl-[acp] + NADPH + H+ (R04543, EC 1.1.1.100). Catalysed by 3-oxoacyl-[acyl-carrier protein] reductase: ECL_00386, ECL_02543, ECL_03098, ECL_03797, ECL_04854.
27. (3R)-3-Hydroxypalmitoyl-[acyl-carrier protein] <=> trans-Hexadec-2-enoyl-[acp]. (3R)-3-Hydroxypalmitoyl-[acyl-carrier protein] <=> trans-Hexadec-2-enoyl-[acp] + H2O (R04544, EC 4.2.1.59). Catalysed by 3-hydroxyacyl-[acyl-carrier protein] dehydratase / trans-2-decenoyl-[acyl-carrier protein] isomerase: ECL_02692; 3-hydroxyacyl-[acyl-carrier-protein] dehydratase: ECL_00983.
28. trans-Hexadec-2-enoyl-[acp] <=> Hexadecanoyl-[acp]. Hexadecanoyl-[acp] + NAD+ <=> trans-Hexadec-2-enoyl-[acp] + NADH + H+ (R04969, EC 1.3.1.9). Catalysed by enoyl-[acyl-carrier protein] reductase I: ECL_01757. Alternatively: Hexadecanoyl-[acp] + NADP+ <=> trans-Hexadec-2-enoyl-[acp] + NADPH + H+ (R04970, EC 1.3.1.10). Catalysed by enoyl-[acyl-carrier protein] reductase I: ECL_01757.

Reaction sequence 2 (genes listed for only part of it)
1. Palmitoyl-CoA <=> trans-Hexadec-2-enoyl-CoA. Palmitoyl-CoA + FAD <=> trans-Hexadec-2-enoyl-CoA + FADH2 (R01279, EC 1.3.99.-). Catalysed by acyl-CoA dehydrogenase: ECL_01053.
2. trans-Hexadec-2-enoyl-CoA <=> (S)-3-Hydroxyhexadecanoyl-CoA. (S)-3-Hydroxyhexadecanoyl-CoA <=> trans-Hexadec-2-enoyl-CoA + H2O (R04738, EC 4.2.1.17). Catalysed by enoyl-CoA hydratase: ECL_02148; 3-hydroxyacyl-CoA dehydrogenase / enoyl-CoA hydratase / 3-hydroxybutyryl-CoA epimerase: ECL_03682; 3-hydroxyacyl-CoA dehydrogenase / enoyl-CoA hydratase / 3-hydroxybutyryl-CoA epimerase / enoyl-CoA isomerase: ECL_04951.
3. (S)-3-Hydroxyhexadecanoyl-CoA <=> 3-Oxopalmitoyl-CoA. (S)-3-Hydroxyhexadecanoyl-CoA + NAD+ <=> 3-Oxopalmitoyl-CoA + NADH + H+ (R04737, EC 1.1.1.35). Catalysed by 3-hydroxyacyl-CoA dehydrogenase / enoyl-CoA hydratase / 3-hydroxybutyryl-CoA epimerase: ECL_03682; 3-hydroxyacyl-CoA dehydrogenase / enoyl-CoA hydratase / 3-hydroxybutyryl-CoA epimerase / enoyl-CoA isomerase: ECL_04951.
4. 3-Oxopalmitoyl-CoA <=> Tetradecanoyl-CoA + Acetyl-CoA. Tetradecanoyl-CoA + Acetyl-CoA <=> CoA + 3-Oxopalmitoyl-CoA (R03991, EC 2.3.1.16). Catalysed by acetyl-CoA acyltransferase: ECL_03683, ECL_04952.
5. Tetradecanoyl-CoA <=> trans-Tetradec-2-enoyl-CoA. Tetradecanoyl-CoA + FAD <=> trans-Tetradec-2-enoyl-CoA + FADH2 (R03990, EC 1.3.99.-). Catalysed by acyl-CoA dehydrogenase: ECL_01053.
6. trans-Tetradec-2-enoyl-CoA <=> (S)-3-Hydroxytetradecanoyl-CoA. (S)-3-Hydroxytetradecanoyl-CoA <=> trans-Tetradec-2-enoyl-CoA + H2O (R04740, EC 4.2.1.17). Catalysed by enoyl-CoA hydratase: ECL_02148; 3-hydroxyacyl-CoA dehydrogenase / enoyl-CoA hydratase / 3-hydroxybutyryl-CoA epimerase: ECL_03682; 3-hydroxyacyl-CoA dehydrogenase / enoyl-CoA hydratase / 3-hydroxybutyryl-CoA epimerase / enoyl-CoA isomerase: ECL_04951.
7. (S)-3-Hydroxytetradecanoyl-CoA <=> 3-Oxotetradecanoyl-CoA. (S)-3-Hydroxytetradecanoyl-CoA + NAD+ <=> 3-Oxotetradecanoyl-CoA + NADH (R04739, EC 1.1.1.35). Catalysed by 3-hydroxyacyl-CoA dehydrogenase / enoyl-CoA hydratase / 3-hydroxybutyryl-CoA epimerase: ECL_03682; 3-hydroxyacyl-CoA dehydrogenase / enoyl-CoA hydratase / 3-hydroxybutyryl-CoA epimerase / enoyl-CoA isomerase: ECL_04951.
8. 3-Oxotetradecanoyl-CoA <=> Lauroyl-CoA + Acetyl-CoA. Lauroyl-CoA + Acetyl-CoA <=> CoA + 3-Oxotetradecanoyl-CoA (R03858, EC 2.3.1.16). Catalysed by acetyl-CoA acyltransferase: ECL_03683, ECL_04952.
9. Lauroyl-CoA <=> 2-trans-Dodecenoyl-CoA. Lauroyl-CoA + FAD <=> 2-trans-Dodecenoyl-CoA + FADH2 (R03857, EC 1.3.99.-). Catalysed by acyl-CoA dehydrogenase: ECL_01053.
10. 2-trans-Dodecenoyl-CoA <=> (S)-3-Hydroxydodecanoyl-CoA. (S)-3-Hydroxydodecanoyl-CoA <=> 2-trans-Dodecenoyl-CoA + H2O (R04170, EC 4.2.1.17). Catalysed by enoyl-CoA hydratase: ECL_02148; 3-hydroxyacyl-CoA dehydrogenase / enoyl-CoA hydratase / 3-hydroxybutyryl-CoA epimerase: ECL_03682; 3-hydroxyacyl-CoA dehydrogenase / enoyl-CoA hydratase / 3-hydroxybutyryl-CoA epimerase / enoyl-CoA isomerase: ECL_04951.
11. (S)-3-Hydroxydodecanoyl-CoA <=> 3-Oxododecanoyl-CoA. (S)-3-Hydroxydodecanoyl-CoA + NAD+ <=> 3-Oxododecanoyl-CoA + NADH + H+ (R04741, EC 1.1.1.35). Catalysed by 3-hydroxyacyl-CoA dehydrogenase / enoyl-CoA hydratase / 3-hydroxybutyryl-CoA epimerase: ECL_03682; 3-hydroxyacyl-CoA dehydrogenase / enoyl-CoA hydratase / 3-hydroxybutyryl-CoA epimerase / enoyl-CoA isomerase: ECL_04951.
12. 3-Oxododecanoyl-CoA <=> Decanoyl-CoA + Acetyl-CoA. Decanoyl-CoA + Acetyl-CoA <=> CoA + 3-Oxododecanoyl-CoA (R04742, EC 2.3.1.16). Catalysed by acetyl-CoA acyltransferase: ECL_03683, ECL_04952.
13. Decanoyl-CoA <=> trans-Dec-2-enoyl-CoA. Decanoyl-CoA + FAD <=> trans-Dec-2-enoyl-CoA + FADH2 (R04754, EC 1.3.99.-). Catalysed by acyl-CoA dehydrogenase: ECL_01053.
14. trans-Dec-2-enoyl-CoA <=> (S)-Hydroxydecanoyl-CoA. (S)-Hydroxydecanoyl-CoA <=> trans-Dec-2-enoyl-CoA + H2O (R04744, EC 4.2.1.17). Catalysed by enoyl-CoA hydratase: ECL_02148; 3-hydroxyacyl-CoA dehydrogenase / enoyl-CoA hydratase / 3-hydroxybutyryl-CoA epimerase: ECL_03682; 3-hydroxyacyl-CoA dehydrogenase / enoyl-CoA hydratase / 3-hydroxybutyryl-CoA epimerase / enoyl-CoA isomerase: ECL_04951.
15. (S)-Hydroxydecanoyl-CoA <=> 3-Oxodecanoyl-CoA. Reaction R04743. No gene is listed for this step.
16. 3-Oxodecanoyl-CoA <=> Octanoyl-CoA + Acetyl-CoA. Octanoyl-CoA + Acetyl-CoA <=> CoA + 3-Oxodecanoyl-CoA (R03778, EC 2.3.1.16). Catalysed by acetyl-CoA acyltransferase: ECL_03683, ECL_04952.
17. Octanoyl-CoA <=> trans-Oct-2-enoyl-CoA. Octanoyl-CoA + FAD <=> trans-Oct-2-enoyl-CoA + FADH2 (R03777, EC 1.3.99.-). Catalysed by acyl-CoA dehydrogenase: ECL_01053.
18. trans-Oct-2-enoyl-CoA <=> (S)-3-Hydroxyoctanoyl-CoA. (S)-3-Hydroxyoctanoyl-CoA <=> trans-Oct-2-enoyl-CoA + H2O (R04746, EC 4.2.1.17). Catalysed by enoyl-CoA hydratase: ECL_02148; 3-hydroxyacyl-CoA dehydrogenase / enoyl-CoA hydratase / 3-hydroxybutyryl-CoA epimerase: ECL_03682; 3-hydroxyacyl-CoA dehydrogenase / enoyl-CoA hydratase / 3-hydroxybutyryl-CoA epimerase / enoyl-CoA isomerase: ECL_04951.
19. (S)-3-Hydroxyoctanoyl-CoA <=> 3-Oxooctanoyl-CoA. (S)-3-Hydroxyoctanoyl-CoA + NAD+ <=> 3-Oxooctanoyl-CoA + NADH + H+ (R04745, EC 1.1.1.35). Catalysed by 3-hydroxyacyl-CoA dehydrogenase / enoyl-CoA hydratase / 3-hydroxybutyryl-CoA epimerase: ECL_03682; 3-hydroxyacyl-CoA dehydrogenase / enoyl-CoA hydratase / 3-hydroxybutyryl-CoA epimerase / enoyl-CoA isomerase: ECL_04951.
20. 3-Oxooctanoyl-CoA <=> Hexanoyl-CoA + Acetyl-CoA. Hexanoyl-CoA + Acetyl-CoA <=> CoA + 3-Oxooctanoyl-CoA (R04747, EC 2.3.1.16). Catalysed by acetyl-CoA acyltransferase: ECL_03683, ECL_04952.
21. Hexanoyl-CoA <=> trans-Hex-2-enoyl-CoA. Hexanoyl-CoA + FAD <=> trans-Hex-2-enoyl-CoA + FADH2 (R04751, EC 1.3.99.-). Catalysed by acyl-CoA dehydrogenase: ECL_01053.
22. trans-Hex-2-enoyl-CoA <=> (S)-Hydroxyhexanoyl-CoA. (S)-Hydroxyhexanoyl-CoA <=> trans-Hex-2-enoyl-CoA + H2O (R04749, EC 4.2.1.17). Catalysed by enoyl-CoA hydratase: ECL_02148; 3-hydroxyacyl-CoA dehydrogenase / enoyl-CoA hydratase / 3-hydroxybutyryl-CoA epimerase: ECL_03682; 3-hydroxyacyl-CoA dehydrogenase / enoyl-CoA hydratase / 3-hydroxybutyryl-CoA epimerase / enoyl-CoA isomerase: ECL_04951.
23. (S)-Hydroxyhexanoyl-CoA <=> 3-Oxohexanoyl-CoA. (S)-Hydroxyhexanoyl-CoA + NAD+ <=> 3-Oxohexanoyl-CoA + NADH + H+ (R04748, EC 1.1.1.35). Catalysed by 3-hydroxyacyl-CoA dehydrogenase / enoyl-CoA hydratase / 3-hydroxybutyryl-CoA epimerase: ECL_03682; 3-hydroxyacyl-CoA dehydrogenase / enoyl-CoA hydratase / 3-hydroxybutyryl-CoA epimerase / enoyl-CoA isomerase: ECL_04951.
24. 3-Oxohexanoyl-CoA <=> Butanoyl-CoA + Acetyl-CoA. Acetyl-CoA + Butanoyl-CoA <=> CoA + 3-Oxohexanoyl-CoA (R01177, EC 2.3.1.16, 2.3.1.9). Catalysed by acetyl-CoA C-acetyltransferase: ECL_02404, ECL_04179; acetyl-CoA acyltransferase: ECL_03683, ECL_04952.
25. Butanoyl-CoA <=> Crotonoyl-CoA. Butanoyl-CoA + FAD <=> FADH2 + Crotonoyl-CoA (R01175, EC 1.3.99.-). Catalysed by acyl-CoA dehydrogenase: ECL_01053.
26. Crotonoyl-CoA <=> (S)-3-Hydroxybutanoyl-CoA. (S)-3-Hydroxybutanoyl-CoA <=> Crotonoyl-CoA + H2O (R03026, EC 4.2.1.17). Catalysed by enoyl-CoA hydratase: ECL_02148; 3-hydroxyacyl-CoA dehydrogenase / enoyl-CoA hydratase / 3-hydroxybutyryl-CoA epimerase: ECL_03682; 3-hydroxyacyl-CoA dehydrogenase / enoyl-CoA hydratase / 3-hydroxybutyryl-CoA epimerase / enoyl-CoA isomerase: ECL_04951.
27. (S)-3-Hydroxybutanoyl-CoA <=> Acetoacetyl-CoA. (S)-3-Hydroxybutanoyl-CoA + NAD+ <=> Acetoacetyl-CoA + NADH + H+ (R01975, EC 1.1.1.35). Catalysed by 3-hydroxyacyl-CoA dehydrogenase / enoyl-CoA hydratase / 3-hydroxybutyryl-CoA epimerase: ECL_03682; 3-hydroxyacyl-CoA dehydrogenase / enoyl-CoA hydratase / 3-hydroxybutyryl-CoA epimerase / enoyl-CoA isomerase: ECL_04951.
28. Acetoacetyl-CoA <=> Acetyl-CoA. 2 Acetyl-CoA <=> CoA + Acetoacetyl-CoA (R00238, EC 2.3.1.16, 2.3.1.9). Catalysed by acetyl-CoA C-acetyltransferase: ECL_02404, ECL_04179; acetyl-CoA acyltransferase: ECL_03683, ECL_04952.

Reaction sequence 3
1. Acetyl-CoA + Oxaloacetate <=> Citrate. Citrate + CoA <=> Acetyl-CoA + H2O + Oxaloacetate (R00351, EC 2.3.3.1). Catalysed by citrate synthase: ECL_03012.
2. Citrate <=> Isocitrate. Citrate <=> cis-Aconitate + H2O (R01325, EC 4.2.1.3). Catalysed by aconitate hydratase 2 / 2-methylisocitrate dehydratase: ECL_00918; aconitate hydratase A / 2-methylisocitrate dehydratase: ECL_01743. Then: Isocitrate <=> cis-Aconitate + H2O (R01900, EC 4.2.1.3). Catalysed by aconitate hydratase 2 / 2-methylisocitrate dehydratase: ECL_00918; aconitate hydratase A / 2-methylisocitrate dehydratase: ECL_01743. Alternatively: Citrate <=> Isocitrate (R01324, EC 4.2.1.3). Catalysed by aconitate hydratase 2 / 2-methylisocitrate dehydratase: ECL_00918; aconitate hydratase A / 2-methylisocitrate dehydratase: ECL_01743.
3. Isocitrate <=> 2-Oxoglutarate. Isocitrate + NADP+ <=> Oxalosuccinate + NADPH + H+ (R01899, EC 1.1.1.42). Catalysed by isocitrate dehydrogenase: ECL_02498. Then: Oxalosuccinate <=> 2-Oxoglutarate + CO2 (R00268, EC 1.1.1.42). Catalysed by isocitrate dehydrogenase: ECL_02498. Alternatively: Isocitrate + NADP+ <=> 2-Oxoglutarate + CO2 + NADPH + H+ (R00267, EC 1.1.1.42). Catalysed by isocitrate dehydrogenase: ECL_02498.
4. 2-Oxoglutarate + Enzyme N6-(lipoyl)lysine => [Dihydrolipoyllysine-residue succinyltransferase] S-succinyldihydrolipoyllysine. 2-Oxoglutarate + Thiamin diphosphate <=> 3-Carboxy-1-hydroxypropyl-ThPP + CO2 (R00621, EC 1.2.4.2). Catalysed by 2-oxoglutarate dehydrogenase E1 component: sucA (ECL_03006), sucA (ECL_03007). Then: 3-Carboxy-1-hydroxypropyl-ThPP + Enzyme N6-(lipoyl)lysine <=> [Dihydrolipoyllysine-residue succinyltransferase] S-succinyldihydrolipoyllysine + Thiamin diphosphate (R03316, EC 1.2.4.2). Catalysed by 2-oxoglutarate dehydrogenase E1 component: sucA. Alternatively: 2-Oxoglutarate + Enzyme N6-(lipoyl)lysine <=> [Dihydrolipoyllysine-residue succinyltransferase] S-succinyldihydrolipoyllysine + CO2 (R01700, EC 1.2.4.2). Catalysed by 2-oxoglutarate dehydrogenase E1 component: sucA.
5. [Dihydrolipoyllysine-residue succinyltransferase] S-succinyldihydrolipoyllysine => Succinyl-CoA + Enzyme N6-(dihydrolipoyl)lysine. Succinyl-CoA + Enzyme N6-(dihydrolipoyl)lysine <=> CoA + [Dihydrolipoyllysine-residue succinyltransferase] S-succinyldihydrolipoyllysine (R02570, EC 2.3.1.61). Catalysed by 2-oxoglutarate dehydrogenase E2 component (dihydrolipoamide succinyltransferase): sucB (ECL_03005).
6. Enzyme N6-(dihydrolipoyl)lysine <=> Enzyme N6-(lipoyl)lysine. Enzyme N6-(dihydrolipoyl)lysine + NAD+ <=> Enzyme N6-(lipoyl)lysine + NADH + H+ (R07618, EC 1.8.1.4). Catalysed by dihydrolipoyl dehydrogenase: lpd (ECL_00915).
7. Succinyl-CoA <=> Succinate. ATP + Succinate + CoA <=> ADP + Orthophosphate + Succinyl-CoA (R00405, EC 6.2.1.5). Catalysed by succinyl-CoA synthetase alpha subunit: sucD (ECL_03003); succinyl-CoA synthetase beta subunit: sucC (ECL_03004).
8. Succinate <=> Fumarate. Quinone + Succinate <=> Hydroquinone + Fumarate (R02164, EC 1.3.5.1). Catalysed by succinate dehydrogenase flavoprotein subunit: sdhA (ECL_03009); succinate dehydrogenase iron-sulfur subunit: sdhB (ECL_03008); succinate dehydrogenase cytochrome b subunit: sdhC (ECL_03011); succinate dehydrogenase membrane anchor subunit: sdhD (ECL_03010); succinate dehydrogenase flavoprotein subunit: ECL_00558; succinate dehydrogenase iron-sulfur subunit: ECL_00557; succinate dehydrogenase subunit C: ECL_00556; succinate dehydrogenase subunit D: ECL_00555.
9. Fumarate <=> (S)-Malate. (S)-Malate <=> Fumarate + H2O (R01082, EC 4.2.1.2). Catalysed by fumarate hydratase D: ECL_02356; fumarate hydratase, class I: ECL_02274, ECL_03252; fumarate hydratase, class II: ECL_02273.
10. (S)-Malate <=> Oxaloacetate. (S)-Malate + NAD+ <=> Oxaloacetate + NADH + H+ (R00342, EC 1.1.1.37). Catalysed by malate dehydrogenase: ECL_04617. Alternatively: (S)-Malate + Quinone <=> Oxaloacetate + Hydroquinone (R00361, EC 1.1.5.4). Catalysed by malate dehydrogenase (quinone): ECL_03512.

Reaction sequence 4 (genes listed for only part of it)
1. GTP <=> Formamidopyrimidine nucleoside triphosphate. GTP + H2O <=> Formamidopyrimidine nucleoside triphosphate (R00428, EC 3.5.4.16). Catalysed by GTP cyclohydrolase IA: ECL_03462.
2. Formamidopyrimidine nucleoside triphosphate <=> 2,5-Diaminopyrimidine nucleoside triphosphate. Formamidopyrimidine nucleoside triphosphate + H2O <=> 2,5-Diaminopyrimidine nucleoside triphosphate + Formate (R05046, EC 3.5.4.16). Catalysed by GTP cyclohydrolase IA: ECL_03462.
3. 2,5-Diaminopyrimidine nucleoside triphosphate <=> 2,5-Diamino-6-(5'-triphosphoryl-3',4'-trihydroxy-2'-oxopentyl)-amino-4-oxopyrimidine (R05048, EC 3.5.4.16). Catalysed by GTP cyclohydrolase IA: ECL_03462.
4. 2,5-Diamino-6-(5'-triphosphoryl-3',4'-trihydroxy-2'-oxopentyl)-amino-4-oxopyrimidine <=> 7,8-Dihydroneopterin 3'-triphosphate. 7,8-Dihydroneopterin 3'-triphosphate + H2O <=> 2,5-Diamino-6-(5'-triphosphoryl-3',4'-trihydroxy-2'-oxopentyl)-amino-4-oxopyrimidine (R04639, EC 3.5.4.16). Catalysed by GTP cyclohydrolase IA: ECL_03462.
5. 7,8-Dihydroneopterin 3'-triphosphate <=> Dihydroneopterin phosphate. 7,8-Dihydroneopterin 3'-triphosphate + H2O <=> Dihydroneopterin phosphate + Diphosphate (R04638, EC 3.6.1.67). Catalysed by dihydroneopterin triphosphate diphosphatase: ECL_01433.
6. Dihydroneopterin phosphate <=> 7,8-Dihydroneopterin. Reaction R04621. No gene is listed for this step.
7. 7,8-Dihydroneopterin <=> 6-(Hydroxymethyl)-7,8-dihydropterin. 7,8-Dihydroneopterin <=> Glycolaldehyde + 6-(Hydroxymethyl)-7,8-dihydropterin (R03504, EC 4.1.2.25). Catalysed by 7,8-dihydroneopterin aldolase/epimerase/oxygenase: ECL_04384.
8. 6-(Hydroxymethyl)-7,8-dihydropterin <=> 6-Hydroxymethyl-7,8-dihydropterin diphosphate. ATP + 6-(Hydroxymethyl)-7,8-dihydropterin <=> AMP + 6-Hydroxymethyl-7,8-dihydropterin diphosphate (R03503, EC 2.7.6.3). Catalysed by 2-amino-4-hydroxy-6-hydroxymethyldihydropteridine diphosphokinase: ECL_00946.
9. From the product of step 7: 6-(Hydroxymethyl)-7,8-dihydropterin <=> Dihydropteroate. 6-(Hydroxymethyl)-7,8-dihydropterin + 4-Aminobenzoate <=> Dihydropteroate + H2O (R03066, EC 2.5.1.15). Catalysed by dihydropteroate synthase: ECL_04556; dihydropteroate synthase type 2: ECL_03814.
10. From the product of step 8: 6-Hydroxymethyl-7,8-dihydropterin diphosphate <=> Dihydropteroate. 6-Hydroxymethyl-7,8-dihydropterin diphosphate + 4-Aminobenzoate <=> Diphosphate + Dihydropteroate (R03067, EC 2.5.1.15). Catalysed by dihydropteroate synthase: ECL_04556; dihydropteroate synthase type 2: ECL_03814.
11. Dihydropteroate <=> Dihydrofolate. ATP + Dihydropteroate + L-Glutamate <=> ADP + Orthophosphate + Dihydrofolate (R02237, EC 6.3.2.12, 6.3.2.17). Catalysed by dihydrofolate synthase / folylpolyglutamate synthase: ECL_03664.
12. Dihydrofolate <=> Tetrahydrofolate. Tetrahydrofolate + NAD+ <=> Dihydrofolate + NADH + H+ (R00936, EC 1.5.1.3). Catalysed by dihydrofolate reductase: ECL_00846; dihydromonapterin reductase / dihydrofolate reductase: ECL_02267. Alternatively: Tetrahydrofolate + NADP+ <=> Dihydrofolate + NADPH + H+ (R00939, EC 1.5.1.3). Catalysed by dihydrofolate reductase: ECL_00846; dihydromonapterin reductase / dihydrofolate reductase: ECL_02267.

Reaction sequence 5
1. 5-Phospho-alpha-D-ribose 1-diphosphate + L-Glutamine <=> 5-Phosphoribosylamine. 5-Phosphoribosylamine + Diphosphate + L-Glutamate <=> L-Glutamine + 5-Phospho-alpha-D-ribose 1-diphosphate + H2O (R01072, EC 2.4.2.14). Catalysed by amidophosphoribosyltransferase: ECL_03661.
2. 5-Phosphoribosylamine <=> 5'-Phosphoribosylglycinamide. ATP + 5-Phosphoribosylamine + Glycine <=> ADP + Orthophosphate + 5'-Phosphoribosylglycinamide (R04144, EC 6.3.4.13). Catalysed by phosphoribosylamine---glycine ligase: ECL_00263.
3. 5'-Phosphoribosylglycinamide <=> 5'-Phosphoribosyl-N-formylglycinamide. 10-Formyltetrahydrofolate + 5'-Phosphoribosylglycinamide <=> Tetrahydrofolate + 5'-Phosphoribosyl-N-formylglycinamide (R04325, EC 2.1.2.2). Catalysed by phosphoribosylglycinamide formyltransferase 1: ECL_03792. Alternatively: Formate + ATP + 5'-Phosphoribosylglycinamide <=> ADP + Orthophosphate + 5'-Phosphoribosyl-N-formylglycinamide (R06974, EC 6.3.1.21). Catalysed by phosphoribosylglycinamide formyltransferase 2: ECL_01449.
4. 5'-Phosphoribosyl-N-formylglycinamide <=> 2-(Formamido)-N1-(5'-phosphoribosyl)acetamidine. ATP + 5'-Phosphoribosyl-N-formylglycinamide + L-Glutamine + H2O <=> ADP + Orthophosphate + 2-(Formamido)-N1-(5'-phosphoribosyl)acetamidine + L-Glutamate (R04463, EC 6.3.5.3). Catalysed by phosphoribosylformylglycinamidine synthase: ECL_03894.
5. 2-(Formamido)-N1-(5'-phosphoribosyl)acetamidine <=> Aminoimidazole ribotide. ATP + 2-(Formamido)-N1-(5'-phosphoribosyl)acetamidine <=> ADP + Orthophosphate + Aminoimidazole ribotide (R04208, EC 6.3.3.1). Catalysed by phosphoribosylformylglycinamidine cyclo-ligase: ECL_03791.
6. Aminoimidazole ribotide <=> 5-Carboxyamino-1-(5-phospho-D-ribosyl)imidazole. ATP + Aminoimidazole ribotide + HCO3- <=> ADP + Orthophosphate + 5-Carboxyamino-1-(5-phospho-D-ribosyl)imidazole (R07404, EC 6.3.4.18). Catalysed by 5-(carboxyamino)imidazole ribonucleotide synthase: ECL_01266.
7. 5-Carboxyamino-1-(5-phospho-D-ribosyl)imidazole <=> 1-(5-Phospho-D-ribosyl)-5-amino-4-imidazolecarboxylate (R07405, EC 5.4.99.18). Catalysed by 5-(carboxyamino)imidazole ribonucleotide mutase: ECL_01267.
8. 1-(5-Phospho-D-ribosyl)-5-amino-4-imidazolecarboxylate <=> 1-(5'-Phosphoribosyl)-5-amino-4-(N-succinocarboxamide)-imidazole. ATP + 1-(5-Phospho-D-ribosyl)-5-amino-4-imidazolecarboxylate + L-Aspartate <=> ADP + Orthophosphate + 1-(5'-Phosphoribosyl)-5-amino-4-(N-succinocarboxamide)-imidazole (R04591, EC 6.3.2.6). Catalysed by phosphoribosylaminoimidazole-succinocarboxamide synthase: ECL_03774.

This pathway is Metabolic pathways - Enterobacter cloacae subsp. cloacae ATCC 13047.
KEGG pathway enc01100
Class: Pathway map
